OPyruModel (HelgeMonsson/MasterThesis): Cysteine Metabolism
Organism: Escherichia coli str. K-12 substr. MG1655
14 reactions and 27 genes.
The model file names no subsystems; reactions are grouped by the subsystem or pathway that their identifiers have in BiGG, VMH, KEGG or MetaCyc, so a group may be only a fragment of its pathway.

reaction | equation | compartment | EC | gene rule | PMID
Alanyl aminopeptidase (cys-gly) | Cys Gly + H2O -> L-Cysteine + Glycine | cytosol | 3.4.11.1, 3.4.11.2, 3.4.11.23 | pepN or pepA or pepB or pepD | -
Cysteine Desulfhydrase | L-Cysteine + H2O -> Hydrogen sulfide + Ammonium + Pyruvate | cytosol | 4.4.1.1, 4.4.1.28, 4.4.1.8 | metC or tnaA | -
Cysteine synthase | O-Acetyl-L-serine + Hydrogen sulfide -> Acetate + L-Cysteine + H+ | cytosol | 2.5.1.47, 2.5.1.65 | cysM or cysK | -
Cysteine transaminase | 2-Oxoglutarate + L-Cysteine -> L-Glutamate + Mercaptopyruvate | cytosol | 2.6.1.1, 2.6.1.3 | aspC | -
3-mercaptopyruvate sulfurtransferase | Hydrogen cyanide + Mercaptopyruvate -> H+ + Pyruvate + Thiocyanate | cytosol | 2.8.1.2 | sseA | -
D-cysteine desulfhydrase | D-Cysteine + H2O -> Hydrogen sulfide + Ammonium + Pyruvate | cytosol | 4.4.1.15 | dcyD | -
L-cysteine sulfinic acid desulfurase | 3-Sulfino-L-alanine + 2 H+ -> L-Alanine + Sulfur dioxide | cytosol | 4.1.1.12, 4.4.1.1 | csdA or sufS | -
Sulfate adenyltransferase | ATP + GTP + H2O + Sulfate -> Adenosine 5'-phosphosulfate + GDP + Phosphate + Diphosphate | cytosol | 2.7.7.4 | cysD and cysN | -
Adenylyl-sulfate kinase | Adenosine 5'-phosphosulfate + ATP -> ADP + H+ + 3'-Phosphoadenylyl sulfate | cytosol | 2.7.1.25 | cysC | -
Phosphoadenylyl-sulfate reductase (thioredoxin) | 3'-Phosphoadenylyl sulfate + Reduced thioredoxin -> 2 H+ + Adenosine 3',5'-bisphosphate + Sulfite + Oxidized thioredoxin | cytosol | 1.8.4.8 | (trxC and cysH) or (trxA and cysH) | -
3',5'-bisphosphate nucleotidase | H2O + Adenosine 3',5'-bisphosphate -> AMP + Phosphate | cytosol | 3.1.3.7, 3.1.3.97 | cysQ | -
Sulfite reductase (NADPH2) | 5 H+ + 3 NADPH + Sulfite -> 3 H2O + Hydrogen sulfide + 3 NADP+ | cytosol | 1.8.1.2 | cysJ and cysI | -
Phosphoadenylyl-sulfate reductase (glutaredoxin) | Glutaredoxin (reduced) + 3'-Phosphoadenylyl sulfate -> Glutaredoxin (oxidized) + 2 H+ + Adenosine 3',5'-bisphosphate + Sulfite | cytosol | 1.8.4.8 | (grxC and cysH) or (grxA and cysH) or (grxB and cysH) or (grxD and cysH) | -
Serine O-acetyltransferase | Acetyl-CoA + L-Serine <-> O-Acetyl-L-serine + CoA | cytosol | 2.3.1.30 | cysE | -